One subsystem of AGORA2 Corynebacterium variabile Mu292, a genome-scale metabolic model of Corynebacterium variabile Mu292, version 2.01: 5 reactions and 3 genes.

reaction | equation | compartment | EC | gene rule | PMID
Myo-inositol-1-phosphate isomerase | 1D-myo-inositol 1-phosphate(2-) <-> D-Glucose 6-phosphate | cytosol | 5.5.1.4 | CVAR292_RS05660 | -
Myo-Inositol 1-Phosphatase | Water + 1D-myo-inositol 1-phosphate(2-) -> myo-inositol + hydrogenphosphate | cytosol | 3.1.3.25 | CVAR292_RS04005 | -
inositol 2 dehydrogenase | myo-inositol + Nicotinamide adenine dinucleotide -> 2-Inosose + proton + Nicotinamide adenine dinucleotide - reduced | cytosol | 1.1.1.18 | CVAR292_RS13645 | -
Myo-Inositol 3-Phosphatase | Water + 1D-myo-inositol 3-phosphate(2-) -> myo-inositol + hydrogenphosphate | cytosol | 3.1.3.25 | CVAR292_RS04005 | -
Myo-Inositol 4-Phosphatase | Water + 1D-myo-inositol 4-phosphate(2-) -> myo-inositol + hydrogenphosphate | cytosol | 3.1.3.25 | CVAR292_RS04005 | -

Subsystem: Inositol phosphate metabolism